model_Bpertussis_diamond_auto (BioSystemsUM/merlinv4_paper): alpha-Linolenic acid metabolism
Organism: an organism or community that the file does not name
8 reactions and 8 genes.

1. (9Z,15Z)-(13S)-12,13-Epoxyoctadeca-9,11,15-trienoic acid + H2O <=> 9-Hydroxy-12-oxo-10(E),15(Z)-octadecadienoic acid (R12140__in)
   H2O + (9Z,15Z)-(13S)-12,13-Epoxyoctadeca-9,11,15-trienoic acid <=> 9-Hydroxy-12-oxo-10(E),15(Z)-octadecadienoic acid  (inside)

2. 3-Hydroxy-OPC4-CoA <=> trans-2-Enoyl-OPC4-CoA + H2O (R07897__in), EC 4.2.1.74, 4.2.1.17
   3-Hydroxy-OPC4-CoA <=> H2O + trans-2-Enoyl-OPC4-CoA  (inside)
   Genes: BP1782 or BP0309 or BP2677 or BP3198 or BP1808 or BP3277

3. 3-Hydroxy-OPC8-CoA + NAD+ <=> 3-Oxo-OPC8-CoA + NADH + H+ (R07890__in), EC 1.1.1.211, 1.1.1.35
   NAD+ + 3-Hydroxy-OPC8-CoA <=> H+ + NADH + 3-Oxo-OPC8-CoA  (inside)
   Genes: BP2770

4. 3-Hydroxy-OPC6-CoA <=> trans-2-Enoyl-OPC6-CoA + H2O (R07893__in), EC 4.2.1.74, 4.2.1.17
   3-Hydroxy-OPC6-CoA <=> H2O + trans-2-Enoyl-OPC6-CoA  (inside)
   Genes: BP1808 or BP2677 or BP0309 or BP3277 or BP1782 or BP3198

5. 3-Hydroxy-OPC4-CoA + NAD+ <=> 3-Oxo-OPC4-CoA + NADH + H+ (R07898__in), EC 1.1.1.211, 1.1.1.35
   3-Hydroxy-OPC4-CoA + NAD+ <=> 3-Oxo-OPC4-CoA + H+ + NADH  (inside)
   Genes: BP2770

6. 3-Hydroxy-OPC8-CoA <=> trans-2-Enoyl-OPC8-CoA + H2O (R07889__in), EC 4.2.1.74, 4.2.1.17
   3-Hydroxy-OPC8-CoA <=> H2O + trans-2-Enoyl-OPC8-CoA  (inside)
   Genes: BP3198 or BP0309 or BP2677 or BP3277 or BP1782 or BP1808

7. 3-Hydroxy-OPC6-CoA + NAD+ <=> 3-Oxo-OPC6-CoA + NADH + H+ (R07894__in), EC 1.1.1.211, 1.1.1.35
   NAD+ + 3-Hydroxy-OPC6-CoA <=> H+ + NADH + 3-Oxo-OPC6-CoA  (inside)
   Genes: BP2770

8. Phosphatidylcholine + H2O <=> 1-Acyl-sn-glycero-3-phosphocholine + (9Z,12Z,15Z)-Octadecatrienoic acid (R07859__in), EC 3.1.1.4
   H2O + Phosphatidylcholine <=> (9Z,12Z,15Z)-Octadecatrienoic acid + 1-Acyl-sn-glycero-3-phosphocholine  (inside)
   Genes: BP0965